One subsystem of SRR9219907.asm1 (Gibbons-Lab/2021_microbiome_course_data), a genome-scale metabolic model of an organism or community that the file does not name: 3 reactions and 10 genes.
The model file names no subsystems; reactions are grouped by the subsystem or pathway that their identifiers have in BiGG, VMH, KEGG or MetaCyc, so a group may be only a fragment of its pathway.

1. Alcohol dehydrogenase  glycerol  NADP, EC 1.1.1.2, 1.1.1.21, 1.1.1.372, 1.1.1.72
   D-Glyceraldehyde + H+ + NADPH ⇌ Glycerol + NADP+  (cytosol)
   Genes: k141_1079_133 or k141_145_45 or k141_162_100 or k141_43_25 or k141_736_55 or k141_993_5

2. Dihydroxyacetone kinase, EC 2.7.1.29
   ATP + Dihydroxyacetone → ADP + Dihydroxyacetone phosphate + H+  (cytosol)
   Genes: k141_405_3 or k141_952_145

3. D-Glyceraldehyde dehydrogenase, EC 1.2.1.3
   D-Glyceraldehyde + H2O + NAD+ → (R)-Glycerate + 2 H+ + NADH  (cytosol)
   Genes: k141_924_13 or k141_993_6

Subsystem: Glycerolipid metabolism